panAcinetobacter_lwoffii (opencobra/cobratoolbox): Oxidative phosphorylation
Organism: Acinetobacter lwoffii WJ10621
3 reactions and 5 genes.

1. Cytochrome Cbb3 oxidase (Ubiquinol)
   4 proton [cytosol] + 0.5 O2 [cytosol] + Ubiquinol-8 [cytosol] -> Water [cytosol] + 4 proton [extracellular space] + Ubiquinone-8 [cytosol]
   Genes: 1046625.3.peg.894 and 1046625.3.peg.895 and 1046625.3.peg.896 and 1046625.3.peg.897

2. Inorganic Diphosphatase, EC 3.6.1.1
   Water + Diphosphate -> proton + 2 hydrogenphosphate  (cytosol)
   Genes: g.23426.CDS.1629

3. Inorganic Triphosphatase, EC 3.6.1.25
   Water + triphosphate(5-) -> proton + hydrogenphosphate + Diphosphate  (cytosol)